A KEGG organism pathway
Organism: Paenibacillus polymyxa M1 (Prokaryotes > Bacteria > Bacilli > Paenibacillus)
Derived from the reference map by orthology, which does not show that the pathway is active here.

[Reaction sequence 1]
1. Acetyl-[acyl-carrier protein] + Malonyl-[acyl-carrier protein] => Acetoacetyl-[acp]. Acetyl-[acyl-carrier protein] + Malonyl-[acyl-carrier protein] <=> Acetoacetyl-[acp] + CO2 + Acyl-carrier protein (R04355, EC 2.3.1.179). Catalysed by 3-oxoacyl-[acyl-carrier-protein] synthase II: fabF1 (PPM_0076), fabFB (PPM_1748), fabF3 (PPM_1849).
2. Acetoacetyl-[acp] <=> (3R)-3-Hydroxybutanoyl-[acyl-carrier protein]. (3R)-3-Hydroxybutanoyl-[acyl-carrier protein] + NADP+ <=> Acetoacetyl-[acp] + NADPH + H+ (R04533, EC 1.1.1.100). Catalysed by 3-oxoacyl-[acyl-carrier protein] reductase: scd (PPM_0849), fabG5 (PPM_1847), fabG7 (PPM_1954), fabG1 (PPM_2558), fabG11 (PPM_4107), fabG15 (PPM_4930), M1_5384 (PPM_4935).
3. (3R)-3-Hydroxybutanoyl-[acyl-carrier protein] <=> But-2-enoyl-[acyl-carrier protein]. (3R)-3-Hydroxybutanoyl-[acyl-carrier protein] <=> But-2-enoyl-[acyl-carrier protein] + H2O (R04428, EC 4.2.1.59). Catalysed by 3-hydroxyacyl-[acyl-carrier-protein] dehydratase: fabZ1 (PPM_0077), fabZ3 (PPM_4604).
4. But-2-enoyl-[acyl-carrier protein] <=> Butyryl-[acp]. Butyryl-[acp] + NAD+ <=> But-2-enoyl-[acyl-carrier protein] + NADH + H+ (R04429, EC 1.3.1.9). Catalysed by enoyl-[acyl-carrier protein] reductase I: fabI (PPM_0072); enoyl-[acyl-carrier protein] reductase / trans-2-enoyl-CoA reductase (NAD+): M1_1918 (PPM_1661), M1_4127 (PPM_3737). Alternatively: Butyryl-[acp] + NADP+ <=> But-2-enoyl-[acyl-carrier protein] + NADPH + H+ (R04430, EC 1.3.1.10). Catalysed by enoyl-[acyl-carrier protein] reductase I: fabI.
5. Butyryl-[acp] + Malonyl-[acyl-carrier protein] => 3-Oxohexanoyl-[acp]. Butyryl-[acp] + Malonyl-[acyl-carrier protein] <=> 3-Oxohexanoyl-[acp] + CO2 + Acyl-carrier protein (R04952, EC 2.3.1.179). Catalysed by 3-oxoacyl-[acyl-carrier-protein] synthase II: fabF1, fabFB, fabF3.
6. 3-Oxohexanoyl-[acp] <=> (3R)-3-Hydroxyhexanoyl-[acyl-carrier protein]. (3R)-3-Hydroxyhexanoyl-[acyl-carrier protein] + NADP+ <=> 3-Oxohexanoyl-[acp] + NADPH + H+ (R04953, EC 1.1.1.100). Catalysed by 3-oxoacyl-[acyl-carrier protein] reductase: scd, fabG5, fabG7, fabG1, fabG11, fabG15, M1_5384.
7. (3R)-3-Hydroxyhexanoyl-[acyl-carrier protein] <=> trans-Hex-2-enoyl-[acp]. (3R)-3-Hydroxyhexanoyl-[acyl-carrier protein] <=> trans-Hex-2-enoyl-[acp] + H2O (R04954, EC 4.2.1.59). Catalysed by 3-hydroxyacyl-[acyl-carrier-protein] dehydratase: fabZ1, fabZ3.
8. trans-Hex-2-enoyl-[acp] <=> Hexanoyl-[acp]. Hexanoyl-[acp] + NAD+ <=> trans-Hex-2-enoyl-[acp] + NADH + H+ (R04955, EC 1.3.1.9). Catalysed by enoyl-[acyl-carrier protein] reductase I: fabI; enoyl-[acyl-carrier protein] reductase / trans-2-enoyl-CoA reductase (NAD+): M1_1918, M1_4127. Alternatively: Hexanoyl-[acp] + NADP+ <=> trans-Hex-2-enoyl-[acp] + NADPH + H+ (R04956, EC 1.3.1.10). Catalysed by enoyl-[acyl-carrier protein] reductase I: fabI.
9. Hexanoyl-[acp] + Malonyl-[acyl-carrier protein] => 3-Oxooctanoyl-[acp]. Hexanoyl-[acp] + Malonyl-[acyl-carrier protein] <=> 3-Oxooctanoyl-[acp] + CO2 + Acyl-carrier protein (R04957, EC 2.3.1.179). Catalysed by 3-oxoacyl-[acyl-carrier-protein] synthase II: fabF1, fabFB, fabF3.
10. 3-Oxooctanoyl-[acp] <=> (3R)-3-Hydroxyoctanoyl-[acyl-carrier protein]. (3R)-3-Hydroxyoctanoyl-[acyl-carrier protein] + NADP+ <=> 3-Oxooctanoyl-[acp] + NADPH + H+ (R04536, EC 1.1.1.100). Catalysed by 3-oxoacyl-[acyl-carrier protein] reductase: scd, fabG5, fabG7, fabG1, fabG11, fabG15, M1_5384.
11. (3R)-3-Hydroxyoctanoyl-[acyl-carrier protein] <=> trans-Oct-2-enoyl-[acp]. (3R)-3-Hydroxyoctanoyl-[acyl-carrier protein] <=> trans-Oct-2-enoyl-[acp] + H2O (R04537, EC 4.2.1.59). Catalysed by 3-hydroxyacyl-[acyl-carrier-protein] dehydratase: fabZ1, fabZ3.
12. trans-Oct-2-enoyl-[acp] <=> Octanoyl-[acp]. Octanoyl-[acp] + NAD+ <=> trans-Oct-2-enoyl-[acp] + NADH + H+ (R04958, EC 1.3.1.9). Catalysed by enoyl-[acyl-carrier protein] reductase I: fabI; enoyl-[acyl-carrier protein] reductase / trans-2-enoyl-CoA reductase (NAD+): M1_1918, M1_4127. Alternatively: Octanoyl-[acp] + NADP+ <=> trans-Oct-2-enoyl-[acp] + NADPH + H+ (R04959, EC 1.3.1.10). Catalysed by enoyl-[acyl-carrier protein] reductase I: fabI.
13. Octanoyl-[acp] + Malonyl-[acyl-carrier protein] => 3-Oxodecanoyl-[acp]. Octanoyl-[acp] + Malonyl-[acyl-carrier protein] <=> 3-Oxodecanoyl-[acp] + CO2 + Acyl-carrier protein (R04960, EC 2.3.1.179). Catalysed by 3-oxoacyl-[acyl-carrier-protein] synthase II: fabF1, fabFB, fabF3.
14. 3-Oxodecanoyl-[acp] <=> (3R)-3-Hydroxydecanoyl-[acyl-carrier protein]. (3R)-3-Hydroxydecanoyl-[acyl-carrier protein] + NADP+ <=> 3-Oxodecanoyl-[acp] + NADPH (R04534, EC 1.1.1.100). Catalysed by 3-oxoacyl-[acyl-carrier protein] reductase: scd, fabG5, fabG7, fabG1, fabG11, fabG15, M1_5384.
15. (3R)-3-Hydroxydecanoyl-[acyl-carrier protein] <=> trans-Dec-2-enoyl-[acp]. (3R)-3-Hydroxydecanoyl-[acyl-carrier protein] <=> trans-Dec-2-enoyl-[acp] + H2O (R04535, EC 4.2.1.59). Catalysed by 3-hydroxyacyl-[acyl-carrier-protein] dehydratase: fabZ1, fabZ3.
16. trans-Dec-2-enoyl-[acp] <=> Decanoyl-[acp]. Decanoyl-[acp] + NAD+ <=> trans-Dec-2-enoyl-[acp] + NADH + H+ (R04961, EC 1.3.1.9). Catalysed by enoyl-[acyl-carrier protein] reductase I: fabI; enoyl-[acyl-carrier protein] reductase / trans-2-enoyl-CoA reductase (NAD+): M1_1918, M1_4127. Alternatively: Decanoyl-[acp] + NADP+ <=> trans-Dec-2-enoyl-[acp] + NADPH + H+ (R04962, EC 1.3.1.10). Catalysed by enoyl-[acyl-carrier protein] reductase I: fabI.
17. Decanoyl-[acp] + Malonyl-[acyl-carrier protein] => 3-Oxododecanoyl-[acp]. Decanoyl-[acp] + Malonyl-[acyl-carrier protein] <=> 3-Oxododecanoyl-[acp] + CO2 + Acyl-carrier protein (R04963, EC 2.3.1.179). Catalysed by 3-oxoacyl-[acyl-carrier-protein] synthase II: fabF1, fabFB, fabF3.
18. 3-Oxododecanoyl-[acp] <=> (3R)-3-Hydroxydodecanoyl-[acyl-carrier protein]. (3R)-3-Hydroxydodecanoyl-[acyl-carrier protein] + NADP+ <=> 3-Oxododecanoyl-[acp] + NADPH + H+ (R04964, EC 1.1.1.100). Catalysed by 3-oxoacyl-[acyl-carrier protein] reductase: scd, fabG5, fabG7, fabG1, fabG11, fabG15, M1_5384.
19. (3R)-3-Hydroxydodecanoyl-[acyl-carrier protein] <=> trans-Dodec-2-enoyl-[acp]. (3R)-3-Hydroxydodecanoyl-[acyl-carrier protein] <=> trans-Dodec-2-enoyl-[acp] + H2O (R04965, EC 4.2.1.59). Catalysed by 3-hydroxyacyl-[acyl-carrier-protein] dehydratase: fabZ1, fabZ3.
20. trans-Dodec-2-enoyl-[acp] <=> Dodecanoyl-[acyl-carrier protein]. Dodecanoyl-[acyl-carrier protein] + NAD+ <=> trans-Dodec-2-enoyl-[acp] + NADH + H+ (R04724, EC 1.3.1.9). Catalysed by enoyl-[acyl-carrier protein] reductase I: fabI; enoyl-[acyl-carrier protein] reductase / trans-2-enoyl-CoA reductase (NAD+): M1_1918, M1_4127. Alternatively: Dodecanoyl-[acyl-carrier protein] + NADP+ <=> trans-Dodec-2-enoyl-[acp] + NADPH + H+ (R04725, EC 1.3.1.10). Catalysed by enoyl-[acyl-carrier protein] reductase I: fabI.
21. Dodecanoyl-[acyl-carrier protein] + Malonyl-[acyl-carrier protein] => 3-Oxotetradecanoyl-[acp]. Dodecanoyl-[acyl-carrier protein] + Malonyl-[acyl-carrier protein] <=> 3-Oxotetradecanoyl-[acp] + CO2 + Acyl-carrier protein (R04726, EC 2.3.1.179). Catalysed by 3-oxoacyl-[acyl-carrier-protein] synthase II: fabF1, fabFB, fabF3.
22. 3-Oxotetradecanoyl-[acp] <=> (3R)-3-Hydroxytetradecanoyl-[acyl-carrier protein]. (3R)-3-Hydroxytetradecanoyl-[acyl-carrier protein] + NADP+ <=> 3-Oxotetradecanoyl-[acp] + NADPH + H+ (R04566, EC 1.1.1.100). Catalysed by 3-oxoacyl-[acyl-carrier protein] reductase: scd, fabG5, fabG7, fabG1, fabG11, fabG15, M1_5384.
23. (3R)-3-Hydroxytetradecanoyl-[acyl-carrier protein] <=> trans-Tetradec-2-enoyl-[acp]. (3R)-3-Hydroxytetradecanoyl-[acyl-carrier protein] <=> trans-Tetradec-2-enoyl-[acp] + H2O (R04568, EC 4.2.1.59). Catalysed by 3-hydroxyacyl-[acyl-carrier-protein] dehydratase: fabZ1, fabZ3.
24. trans-Tetradec-2-enoyl-[acp] <=> Tetradecanoyl-[acp]. Tetradecanoyl-[acp] + NAD+ <=> trans-Tetradec-2-enoyl-[acp] + NADH + H+ (R04966, EC 1.3.1.9). Catalysed by enoyl-[acyl-carrier protein] reductase I: fabI; enoyl-[acyl-carrier protein] reductase / trans-2-enoyl-CoA reductase (NAD+): M1_1918, M1_4127. Alternatively: Tetradecanoyl-[acp] + NADP+ <=> trans-Tetradec-2-enoyl-[acp] + NADPH + H+ (R04967, EC 1.3.1.10). Catalysed by enoyl-[acyl-carrier protein] reductase I: fabI.
25. Tetradecanoyl-[acp] + Malonyl-[acyl-carrier protein] => 3-Oxohexadecanoyl-[acp]. Tetradecanoyl-[acp] + Malonyl-[acyl-carrier protein] <=> 3-Oxohexadecanoyl-[acp] + CO2 + Acyl-carrier protein (R04968, EC 2.3.1.179). Catalysed by 3-oxoacyl-[acyl-carrier-protein] synthase II: fabF1, fabFB, fabF3.
26. 3-Oxohexadecanoyl-[acp] <=> (3R)-3-Hydroxypalmitoyl-[acyl-carrier protein]. (3R)-3-Hydroxypalmitoyl-[acyl-carrier protein] + NADP+ <=> 3-Oxohexadecanoyl-[acp] + NADPH + H+ (R04543, EC 1.1.1.100). Catalysed by 3-oxoacyl-[acyl-carrier protein] reductase: scd, fabG5, fabG7, fabG1, fabG11, fabG15, M1_5384.
27. (3R)-3-Hydroxypalmitoyl-[acyl-carrier protein] <=> trans-Hexadec-2-enoyl-[acp]. (3R)-3-Hydroxypalmitoyl-[acyl-carrier protein] <=> trans-Hexadec-2-enoyl-[acp] + H2O (R04544, EC 4.2.1.59). Catalysed by 3-hydroxyacyl-[acyl-carrier-protein] dehydratase: fabZ1, fabZ3.
28. trans-Hexadec-2-enoyl-[acp] <=> Hexadecanoyl-[acp]. Hexadecanoyl-[acp] + NAD+ <=> trans-Hexadec-2-enoyl-[acp] + NADH + H+ (R04969, EC 1.3.1.9). Catalysed by enoyl-[acyl-carrier protein] reductase I: fabI; enoyl-[acyl-carrier protein] reductase / trans-2-enoyl-CoA reductase (NAD+): M1_1918, M1_4127. Alternatively: Hexadecanoyl-[acp] + NADP+ <=> trans-Hexadec-2-enoyl-[acp] + NADPH + H+ (R04970, EC 1.3.1.10). Catalysed by enoyl-[acyl-carrier protein] reductase I: fabI.

[Reaction sequence 2 (genes listed for only part of it)]
1. Acetyl-CoA <=> Malonyl-CoA. ATP + Acetyl-CoA + HCO3- <=> ADP + Orthophosphate + Malonyl-CoA (R00742, EC 6.4.1.2). Catalysed by acetyl-CoA carboxylase, biotin carboxylase subunit: accC (PPM_3036); acetyl-CoA carboxylase carboxyl transferase subunit alpha: accA (PPM_1563); acetyl-CoA carboxylase carboxyl transferase subunit beta: accD (PPM_1562); acetyl-CoA carboxylase biotin carboxyl carrier protein: accB (PPM_3037).
2. Malonyl-CoA => Malonyl-[acyl-carrier protein]. Malonyl-CoA + Acyl-carrier protein <=> CoA + Malonyl-[acyl-carrier protein] (R01626, EC 2.3.1.39). Catalysed by [acyl-carrier-protein] S-malonyltransferase: fabD1 (PPM_0913), fabD3 (PPM_1846), fabD5 (PPM_2386).
3. From the substrate of step 1: Acetyl-CoA => Acetyl-[acyl-carrier protein]. Reaction R01624. No gene is listed for this step.
4. Acetyl-[acyl-carrier protein] + Malonyl-[acyl-carrier protein] => Acetoacetyl-[acp]. Reaction R04355 (fabF1, fabFB, fabF3), as in step 1 of reaction sequence 1.
Alternative to steps 3-4: Acetyl-CoA + Malonyl-[acyl-carrier protein] => Acetoacetyl-[acp]. Acetyl-CoA + Malonyl-[acyl-carrier protein] <=> Acetoacetyl-[acp] + CoA + CO2 (R10707, EC 2.3.1.180). Catalysed by 3-oxoacyl-[acyl-carrier-protein] synthase III: fabH1 (PPM_0778), fabH3 (PPM_1845), fabH5 (PPM_3241).

[Further reactions]
Hexadecanoic acid => Palmitoyl-CoA. ATP + Hexadecanoic acid + CoA <=> AMP + Palmitoyl-CoA + Diphosphate (R01280, EC 6.2.1.3). Catalysed by long-chain-fatty-acid---CoA ligase: fecS (PPM_0073).
Acyl-[acyl-carrier protein] + Malonyl-[acyl-carrier protein] => 3-Oxoacyl-[acyl-carrier protein]. Acyl-[acyl-carrier protein] + Malonyl-[acyl-carrier protein] <=> 3-Oxoacyl-[acyl-carrier protein] + CO2 + Acyl-carrier protein (R02768, EC 2.3.1.179). Catalysed by 3-oxoacyl-[acyl-carrier-protein] synthase II: fabF1, fabFB, fabF3.
3-Oxoacyl-[acyl-carrier protein] <=> (3R)-3-Hydroxyacyl-[acyl-carrier protein]. (3R)-3-Hydroxyacyl-[acyl-carrier protein] + NADP+ <=> 3-Oxoacyl-[acyl-carrier protein] + NADPH + H+ (R02767, EC 1.1.1.100). Catalysed by 3-oxoacyl-[acyl-carrier protein] reductase: scd, fabG5, fabG7, fabG1, fabG11, fabG15, M1_5384.
(3R)-3-Hydroxyacyl-[acyl-carrier protein] <=> trans-2,3-Dehydroacyl-[acyl-carrier protein]. (3R)-3-Hydroxyacyl-[acyl-carrier protein] <=> trans-2,3-Dehydroacyl-[acyl-carrier protein] + H2O (R10208, EC 4.2.1.59). Catalysed by 3-hydroxyacyl-[acyl-carrier-protein] dehydratase: fabZ1, fabZ3.
trans-2,3-Dehydroacyl-[acyl-carrier protein] <=> Acyl-[acyl-carrier protein]. Acyl-[acyl-carrier protein] + NAD+ <=> trans-2,3-Dehydroacyl-[acyl-carrier protein] + NADH + H+ (R01403, EC 1.3.1.9). Catalysed by enoyl-[acyl-carrier protein] reductase I: fabI; enoyl-[acyl-carrier protein] reductase / trans-2-enoyl-CoA reductase (NAD+): M1_1918, M1_4127.
trans-2,3-Dehydroacyl-[acyl-carrier protein] <=> Acyl-[acyl-carrier protein]. Acyl-[acyl-carrier protein] + NADP+ <=> trans-2,3-Dehydroacyl-[acyl-carrier protein] + NADPH + H+ (R01404, EC 1.3.1.10). Catalysed by enoyl-[acyl-carrier protein] reductase I: fabI.
Hexadecanoyl-[acp] + Malonyl-[acyl-carrier protein] => 3-Oxostearoyl-[acp]. Hexadecanoyl-[acp] + Malonyl-[acyl-carrier protein] <=> 3-Oxostearoyl-[acp] + Acyl-carrier protein + CO2 (R07762, EC 2.3.1.179). Catalysed by 3-oxoacyl-[acyl-carrier-protein] synthase II: fabF1, fabFB, fabF3.
3-Oxostearoyl-[acp] <=> (3R)-3-Hydroxyoctadecanoyl-[acyl-carrier protein]. 3-Oxostearoyl-[acp] + NADPH + H+ <=> (3R)-3-Hydroxyoctadecanoyl-[acyl-carrier protein] + NADP+ (R07763, EC 1.1.1.100). Catalysed by 3-oxoacyl-[acyl-carrier protein] reductase: scd, fabG5, fabG7, fabG1, fabG11, fabG15, M1_5384.
(3R)-3-Hydroxyoctadecanoyl-[acyl-carrier protein] <=> (2E)-Octadecenoyl-[acp]. (3R)-3-Hydroxyoctadecanoyl-[acyl-carrier protein] <=> (2E)-Octadecenoyl-[acp] + H2O (R07764, EC 2.3.1.-, 4.2.1.-). Catalysed by 3-hydroxyacyl-[acyl-carrier-protein] dehydratase: fabZ1, fabZ3.
(2E)-Octadecenoyl-[acp] <=> Octadecanoyl-[acyl-carrier protein]. (2E)-Octadecenoyl-[acp] + NADH + H+ <=> Octadecanoyl-[acyl-carrier protein] + NAD+ (R07765, EC 1.3.1.9). Catalysed by enoyl-[acyl-carrier protein] reductase I: fabI.
Long-chain fatty acid => Long-chain acyl-CoA. ATP + Long-chain fatty acid + CoA <=> AMP + Diphosphate + Long-chain acyl-CoA (R00390, EC 6.2.1.3). Catalysed by long-chain-fatty-acid---CoA ligase: fecS.

[Other genes on the map]
acpA (PPM_1848): acyl carrier protein ACP [K02078]

[Compounds on the reference map, across all species]
Acetyl-CoA; Malonyl-CoA; Palmitoyl-CoA; Acyl-[acyl-carrier protein]; Acyl-carrier protein; Hexadecanoic acid; Malonate; Long-chain fatty acid; 3-Oxoacyl-[acyl-carrier protein]; trans-2,3-Dehydroacyl-[acyl-carrier protein]; (9Z)-Octadecenoic acid; Oleoyl-[acyl-carrier protein]; Malonyl-[acyl-carrier protein]; (3R)-3-Hydroxyacyl-[acyl-carrier protein]; Octadecanoic acid; Decanoic acid; Dodecanoic acid; Long-chain acyl-CoA; Acetyl-[acyl-carrier protein]; Octadecanoyl-[acyl-carrier protein]; cis-Dec-3-enoyl-[acp]; But-2-enoyl-[acyl-carrier protein]; (3R)-3-Hydroxybutanoyl-[acyl-carrier protein]; (3R)-3-Hydroxydecanoyl-[acyl-carrier protein]; (3R)-3-Hydroxyoctanoyl-[acyl-carrier protein]; (3R)-3-Hydroxypalmitoyl-[acyl-carrier protein]; (3R)-3-Hydroxytetradecanoyl-[acyl-carrier protein]; Dodecanoyl-[acyl-carrier protein]; Acetoacetyl-[acp]; Butyryl-[acp]; 3-Oxohexanoyl-[acp]; (3R)-3-Hydroxyhexanoyl-[acyl-carrier protein]; trans-Hex-2-enoyl-[acp]; Hexanoyl-[acp]; 3-Oxooctanoyl-[acp]; trans-Oct-2-enoyl-[acp]; Octanoyl-[acp]; 3-Oxodecanoyl-[acp]; trans-Dec-2-enoyl-[acp]; Decanoyl-[acp]; 3-Oxododecanoyl-[acp]; (3R)-3-Hydroxydodecanoyl-[acyl-carrier protein]; trans-Dodec-2-enoyl-[acp]; 3-Oxotetradecanoyl-[acp]; trans-Tetradec-2-enoyl-[acp]; Tetradecanoyl-[acp]; 3-Oxohexadecanoyl-[acp]; trans-Hexadec-2-enoyl-[acp]; Hexadecanoyl-[acp]; Octanoic acid; Tetradecanoic acid; (9Z)-Hexadecenoic acid; 3-Oxostearoyl-[acp]; (3R)-3-Hydroxyoctadecanoyl-[acyl-carrier protein]; (2E)-Octadecenoyl-[acp]; Hexadecenoyl-[acyl-carrier protein]; Long-chain acyl-[acyl-carrier protein]; n-7 Unsaturated acyl-[acyl-carrier protein]

Name of this pathway: Fatty acid biosynthesis - Paenibacillus polymyxa M1
KEGG pathway ppo00061
Class: Metabolism > Lipid metabolism

[Modules complete in this genome]
beta-Oxidation, acyl-CoA synthesis (M00086)
Fatty acid biosynthesis, initiation (M00082)
Fatty acid biosynthesis, elongation (M00083)

[Related pathways]
Citrate cycle (TCA cycle); Fatty acid degradation; beta-Alanine metabolism; Glycerolipid metabolism; Glycerophospholipid metabolism; Pyruvate metabolism; Lipoic acid metabolism
